One subsystem of AGORA2 Staphylococcus aureus M2, a genome-scale metabolic model of Staphylococcus aureus M2, version 2.01: 9 reactions and 10 genes.

reaction | equation | compartment | EC | gene rule | PMID
1-pyrroline-5-carboxylate dehydrogenase | 1-Pyrroline-5-carboxylate + 2 H2O + NAD+ -> L-glutamate + H+ + NADH | cytosol | 1.5.1.12 | C679_RS0100595 | -
Glutamine Synthetase | ATP + L-glutamate + Ammonium -> ADP + L-glutamine + H+ + phosphate | cytosol | 6.3.1.2 | 1233245.3.637_18.peg | -
L-Glutamate:NADP+ oxidoreductase (transaminating) | 2 L-glutamate + NADP+ <-> 2-Oxoglutarate + L-glutamine + H+ + NADPH | cytosol | 1.4.1.13 | C679_RS0104180 and C679_RS0104175 | -
D-alanine transaminase | 2-Oxoglutarate + D-alanine <-> D-Glutamate + Pyruvate | cytosol | 2.6.1.21 | C679_RS0101825 | -
glutamate racemase | D-Glutamate <-> L-glutamate | cytosol | 5.1.1.3 | 1233245.3.146.peg | -
glutamate dehydrogenase (NAD) | L-glutamate + H2O + NAD+ -> 2-Oxoglutarate + H+ + NADH + Ammonium | cytosol | 1.4.1.4 | 1233245.3.1597_6.peg | -
glutamate dehydrogenase (NADP) | L-glutamate + H2O + NADP+ <-> 2-Oxoglutarate + H+ + NADPH + Ammonium | cytosol | 1.4.1.4 | 1233245.3.1597_2.peg | -
glutamate synthase (NADH2) | 2-Oxoglutarate + L-glutamine + H+ + NADH -> 2 L-glutamate + NAD+ | cytosol | 1.4.1.13 | 1233245.3.765_1.peg or 1233245.3.766_2.peg | -
1-pyrroline-5-carboxylate dehydrogenase | L-Glutamate 5-semialdehyde + H2O + NAD+ -> L-glutamate + 2 H+ + NADH | cytosol | 1.5.1.12 | C679_RS0100595 | -

Genes: C679_RS0101825, 1233245.3.637_18.peg, 1233245.3.1597_6.peg, 1233245.3.1597_2.peg, C679_RS0104180, C679_RS0104175, 1233245.3.146.peg, 1233245.3.765_1.peg, 1233245.3.766_2.peg, C679_RS0100595

Subsystem: Glutamate metabolism